One subsystem of L_acidophilus_NCFM (cumbof/muODE), a genome-scale metabolic model of an organism or community that the file does not name: 3 reactions and 3 genes.

reaction | equation | compartment | EC | gene rule | PMID
Formate:tetrahydrofolate ligase (ADP-forming) | ATP + Tetrahydrofolate + Formate => Phosphate + ADP + 10-Formyltetrahydrofolate | cytosol | 6.3.4.3 | NC_006814_3_1092 or NC_006814_3_1480 | -
5,10-Methenyltetrahydrofolate 5-hydrolase(decyclizing) | H2O + 5-10-Methenyltetrahydrofolate <=> H+ + 10-Formyltetrahydrofolate | cytosol | 3.5.4.9 | NC_006814_3_1257 | -
5,10-methylenetetrahydrofolate:NADP+ oxidoreductase | NADP + 5-10-Methylenetetrahydrofolate <=> NADPH + 5-10-Methenyltetrahydrofolate | cytosol | 1.5.1.5 | NC_006814_3_1257 | -

Subsystem: LWP-GS